A KEGG organism pathway
Organism: Dechloromonas sp. TW-R-39-2 (Prokaryotes > Bacteria > Betaproteobacteria > Dechloromonas)
Projected from a reference pathway through KEGG orthologs, so not all of it need apply to this organism.

[Reaction sequence 1]
1. Pantothenate => D-4'-Phosphopantothenate. ATP + Pantothenate <=> ADP + D-4'-Phosphopantothenate (R03018, EC 2.7.1.33). Catalysed by type III pantothenate kinase: GBK02_16635.
2. D-4'-Phosphopantothenate => (R)-4'-Phosphopantothenoyl-L-cysteine. CTP + D-4'-Phosphopantothenate + L-Cysteine <=> CMP + Diphosphate + (R)-4'-Phosphopantothenoyl-L-cysteine (R04231, EC 6.3.2.5). Catalysed by phosphopantothenoylcysteine decarboxylase / phosphopantothenate---cysteine ligase: coaBC (GBK02_06560).
3. (R)-4'-Phosphopantothenoyl-L-cysteine => Pantetheine 4'-phosphate. (R)-4'-Phosphopantothenoyl-L-cysteine <=> Pantetheine 4'-phosphate + CO2 (R03269, EC 4.1.1.36). Catalysed by phosphopantothenoylcysteine decarboxylase / phosphopantothenate---cysteine ligase: coaBC.
4. Pantetheine 4'-phosphate <=> Dephospho-CoA. ATP + Pantetheine 4'-phosphate <=> Diphosphate + Dephospho-CoA (R03035, EC 2.7.7.3). Catalysed by pantetheine-phosphate adenylyltransferase: coaD (GBK02_16480).
5. Dephospho-CoA => CoA. ATP + Dephospho-CoA <=> ADP + CoA (R00130, EC 2.7.1.24). Catalysed by dephospho-CoA kinase: GBK02_16415.

[Reaction sequence 2 (genes listed for only part of it)]
1. L-Valine <=> 3-Methyl-2-oxobutanoic acid. L-Valine + 2-Oxoglutarate <=> 3-Methyl-2-oxobutanoic acid + L-Glutamate (R01214, EC 2.6.1.42). Catalysed by branched-chain amino acid aminotransferase: GBK02_05830.
2. 3-Methyl-2-oxobutanoic acid => 2-Dehydropantoate. 5,10-Methylenetetrahydrofolate + 3-Methyl-2-oxobutanoic acid + H2O <=> Tetrahydrofolate + 2-Dehydropantoate (R01226, EC 2.1.2.11). Catalysed by 3-methyl-2-oxobutanoate hydroxymethyltransferase: panB (GBK02_06330).
3. 2-Dehydropantoate <=> (R)-Pantoate. Reaction R02472. No gene is listed for this step.
4. New starting compound: L-Aspartate => beta-Alanine. L-Aspartate <=> beta-Alanine + CO2 (R00489, EC 4.1.1.11). Catalysed by aspartate 1-decarboxylase: GBK02_06320.
5. (R)-Pantoate + beta-Alanine => Pantothenate. ATP + (R)-Pantoate + beta-Alanine <=> AMP + Diphosphate + Pantothenate (R02473, EC 6.3.2.1). Catalysed by pantoate--beta-alanine ligase: GBK02_06325.

[Further reactions]
* CoA + Apo-[acyl-carrier protein] => Acyl-carrier protein + Adenosine 3',5'-bisphosphate. CoA + Apo-[acyl-carrier protein] <=> Adenosine 3',5'-bisphosphate + Acyl-carrier protein (R01625, EC 2.7.8.7, 2.7.8.-). Catalysed by holo-[acyl-carrier protein] synthase: GBK02_10180; 4'-phosphopantetheinyl transferase: GBK02_02585.
* Pyruvate => (S)-2-Acetolactate. (S)-2-Acetolactate + CO2 <=> 2 Pyruvate (R00226, EC 2.2.1.6). Catalysed by acetolactate synthase I/II/III large subunit: ilvB (GBK02_06810), ilvB (GBK02_08580); acetolactate synthase I/III small subunit: ilvN (GBK02_06815), ilvN (GBK02_08575).
* (S)-2-Acetolactate => (R)-2,3-Dihydroxy-3-methylbutanoate. (R)-2,3-Dihydroxy-3-methylbutanoate + NADP+ <=> (S)-2-Acetolactate + NADPH + H+ (R04439, EC 1.1.1.86). Catalysed by ketol-acid reductoisomerase: ilvC (GBK02_06820).
* (R)-2,3-Dihydroxy-3-methylbutanoate => 3-Methyl-2-oxobutanoic acid. (R)-2,3-Dihydroxy-3-methylbutanoate <=> 3-Methyl-2-oxobutanoic acid + H2O (R04441, EC 4.2.1.9). Catalysed by dihydroxy-acid dehydratase: ilvD (GBK02_03700).
* Pantetheine => Pantetheine 4'-phosphate. ATP + Pantetheine <=> ADP + Pantetheine 4'-phosphate (R02971, EC 2.7.1.33). Catalysed by type III pantothenate kinase: GBK02_16635.
* N-((R)-Pantothenoyl)-L-cysteine => (R)-4'-Phosphopantothenoyl-L-cysteine. ATP + N-((R)-Pantothenoyl)-L-cysteine <=> ADP + (R)-4'-Phosphopantothenoyl-L-cysteine (R04391, EC 2.7.1.33). Catalysed by type III pantothenate kinase: GBK02_16635.

The pathway described above: Pantothenate and CoA biosynthesis - Dechloromonas sp. TW-R-39-2
KEGG pathway dech00770
Class: Metabolism > Metabolism of cofactors and vitamins

[Modules complete in this genome]
* Valine/isoleucine biosynthesis, pyruvate => valine / 2-oxobutanoate => isoleucine (M00019)
* Coenzyme A biosynthesis, pantothenate => CoA (M00120)
